A KEGG organism pathway
Organism: Parageobacillus thermoglucosidasius C56-YS93 (Prokaryotes > Bacteria > Bacilli > Parageobacillus)
Genes are placed on KEGG's reference pathway by orthology. The organism may not use every step.

[Reaction sequence 1 (genes listed for only part of it)]
(1) Sulfate => Adenylyl sulfate. ATP + Sulfate <=> Diphosphate + Adenylyl sulfate (R00529, EC 2.7.7.4). Catalysed by sulfate adenylyltransferase: Geoth_3457.
(2) Adenylyl sulfate => 3'-Phosphoadenylyl sulfate. ATP + Adenylyl sulfate <=> ADP + 3'-Phosphoadenylyl sulfate (R00509, EC 2.7.1.25). Catalysed by adenylylsulfate kinase: Geoth_3458.
(3) 3'-Phosphoadenylyl sulfate => Sulfite. Thioredoxin + 3'-Phosphoadenylyl sulfate <=> Thioredoxin disulfide + Sulfite + Adenosine 3',5'-bisphosphate (R02021, EC 1.8.4.8). Catalysed by phosphoadenosine phosphosulfate reductase: Geoth_3456.
(4) Sulfite => Hydrogen sulfide. Reaction R00858 or R00859. No gene is listed for this step.

[Further reactions]
  Hydrogen sulfide => L-Cysteine. O-Acetyl-L-serine + Hydrogen sulfide <=> L-Cysteine + Acetate (R00897, EC 2.5.1.47). Catalysed by cysteine synthase: Geoth_0088, Geoth_1705.

The pathway described above: Sulfur cycle - Parageobacillus thermoglucosidasius C56-YS93
KEGG pathway gth01320
Class: Pathway map

[Modules complete in this genome]
  Cysteine biosynthesis, serine => cysteine (M00021)
